One subsystem of Path2Models BMID000000141897, a genome-scale metabolic model of Halogeometricum borinquense (strain ATCC 700274 / DSM 11551 / JCM 10706 / PR3): 3 reactions and 11 genes.
The model assigns no subsystems; reactions are grouped by the KEGG pathway of their KEGG reaction, so a group may be only a fragment of its pathway. Arrows are two-way because the pipeline did not curate directions.

1. ATP:glycerol 3-phosphotransferase, EC 2.7.1.30
   H(+) + sn-glycerol 3-phosphate(2-) + ADP <-> ATP + alditol  (intracellular)
   Genes: glpK or MetaCyc_GCNS_431_MONOMER or MetaCyc_GCNS_1682_MONOMER

2. sn-glycerol-3-phosphate phosphohydrolase, EC 3.1.3.21
   H2O + sn-glycerol 3-phosphate(2-) <-> alditol + phosphate  (intracellular)
   Genes: glpK

3. D-Glyceraldehyde:NAD+ oxidoreductase, EC 1.2.1.3
   H2O + D-glyceraldehyde + NAD(+) <-> 2 H(+) + NADH(2-) + D-glycerate  (intracellular)
   Genes: HBOR_RS09905 or HBOR_RS18380 or HBOR_RS17430 or MetaCyc_GCNS_3611_MONOMER or MetaCyc_GCNS_3529_MONOMER or MetaCyc_GCNS_3549_MONOMER or MetaCyc_GCNS_956_MONOMER or MetaCyc_GCNS_2053_MONOMER

Subsystem: Glycerolipid metabolism